Pathway: Streptomycin biosynthesis - Cellulophaga lytica DSM 7489
KEGG pathway cly00521
Organism: Cellulophaga lytica DSM 7489 (Prokaryotes > Bacteria > Bacteroidota > Cellulophaga)
Genes are placed on KEGG's reference pathway by orthology. The organism may not use every step.
Class: Metabolism > Biosynthesis of other secondary metabolites

Streptomycin is an aminocyclitol-aminoglycoside antibiotic produced by Streptomyces griseus. Streptomycin consists of aminocyclitol (streptidine), 6-deoxyhexose (streptose), and N-methyl-L-glucosamine moieties, which are formed by independent biosynthetic pathways. All of the moieties are derived from D-glucose. The streptidine moiety is synthesized via myo-inositol, which is then oxidized at C-1 and transaminated to give scyllo-inosamine. After phosphorylation, the compound is transamidinated by arginine. The same procedure is repeated at the C-3 position. The streptose moiety is made from D-glucose via a dTDP-glucose pathway. The exact biosynthetic route for the N-methyl-L-glucosamine moiety is unknown, though the biosynthetic gene cluster have been proposed.

[dTDP-L-Rha biosynthesis, Glc-1P => dTDP-L-Rha (module M00793, complete in this genome)]
Step 1: D-Glucose 1-phosphate => dTDP-glucose. dTTP + D-Glucose 1-phosphate <=> Diphosphate + dTDP-glucose (R02328, EC 2.7.7.24). Catalysed by glucose-1-phosphate thymidylyltransferase: Celly_1351, Celly_1397.
Step 2: dTDP-glucose => dTDP-4-oxo-6-deoxy-D-glucose. dTDP-glucose <=> dTDP-4-oxo-6-deoxy-D-glucose + H2O (R06513, EC 4.2.1.46). Catalysed by dTDP-glucose 4,6-dehydratase: Celly_1350, Celly_1363.
Step 3: dTDP-4-oxo-6-deoxy-D-glucose <=> dTDP-4-dehydro-beta-L-rhamnose (R06514, EC 5.1.3.13). Catalysed by dTDP-4-dehydrorhamnose 3,5-epimerase: Celly_1352.
Step 4: dTDP-4-dehydro-beta-L-rhamnose => dTDP-L-rhamnose. dTDP-L-rhamnose + NADP+ <=> dTDP-4-dehydro-beta-L-rhamnose + NADPH + H+ (R02777, EC 1.1.1.133). Catalysed by dTDP-4-dehydrorhamnose reductase: Celly_1353.

[Further reactions]
  D-Glucose 1-phosphate <=> D-Glucose 6-phosphate (R08639, EC 5.4.2.2). Catalysed by phosphoglucomutase: Celly_2561.

[Compounds on the reference map, across all species]
D-Glucose; D-Glucose 6-phosphate; D-Glucose 1-phosphate; myo-Inositol; Streptomycin; dTDP-4-dehydro-beta-L-rhamnose; 2,4,6/3,5-Pentahydroxycyclohexanone; dTDP-glucose; Streptidine 6-phosphate; Streptomycin 6-phosphate; 1-Amino-1-deoxy-scyllo-inositol; Dihydrostreptomycin 6-phosphate; 1-Amino-1-deoxy-scyllo-inositol 4-phosphate; 1-Guanidino-1-deoxy-scyllo-inositol 4-phosphate; 1D-1-Guanidino-3-amino-1,3-dideoxy-scyllo-inositol; dTDP-L-rhamnose; dTDP-L-dihydrostreptose; 1D-myo-Inositol 3-phosphate; 1-Guanidino-1-deoxy-scyllo-inositol; 1D-1-Guanidino-1-deoxy-3-dehydro-scyllo-inositol; O-(1->4)-alpha-L-Dihydrostreptosyl-streptidine 6-phosphate; NDP-N-methyl-L-glucosamine; N1-Amidinostreptamine 6-phosphate; dTDP-4-oxo-6-deoxy-D-glucose

[Modules complete in this genome]
  dTDP-L-Rha biosynthesis, Glc-1P => dTDP-L-Rha (M00793)

[Related pathways]
  Polyketide sugar unit biosynthesis
